fbc_iIA409_20Z (3) (DinaSarsam25/BIOL668-broken-and-fixed-codes_spring-25-): Purine and Pyrimidine Biosynthesis
Organism: an organism or community that the file does not name
19 reactions and 17 genes.
The model file names no subsystems; reactions are grouped by the subsystem or pathway that their identifiers have in BiGG, VMH, KEGG or MetaCyc, so a group may be only a fragment of its pathway.

reaction | equation | compartment | EC | gene rule | PMID
aspartate carbamoyltransferase | L-aspartate + carbamoyl-phosphate → H+ + phosphate + N-carbamoyl-L-aspartate | cytosol | 2.1.3.2 | MEALZ_3886 | -
ctp synthase (glutamine) | H2O + ATP + UTP + L-glutamine → 2 H+ + ADP + phosphate + L-glutamate + CTP | cytosol | 6.3.4.2 | MEALZ_1460 | -
glutamine phosphoribosyldiphosphate amidotransferase | H2O + 5-phospho-alpha-D-ribose 1-diphosphate + L-glutamine → diphosphate + L-glutamate + 5-phospho-beta-D-ribosyl-amine | cytosol | 2.4.2.14 | MEALZ_1489 | -
phosphoribosylglycinamide synthase | ATP + glycine + 5-phospho-beta-D-ribosyl-amine → H+ + ADP + phosphate + 5-phospho-ribosyl-glycineamide | cytosol | 6.3.4.13 | MEALZ_2306 | -
phosphoribosylglycinamide formyltransferase | 10-formyl-tetrahydrofolate + 5-phospho-ribosyl-glycineamide → H+ + tetrahydrofolate + 5'-phosphoribosyl-N-formylglycineamide | cytosol | 2.1.2.2 | MEALZ_1356 | -
phosphoribosylformylglycinamidine synthase | H2O + ATP + L-glutamine + 5'-phosphoribosyl-N-formylglycineamide → H+ + ADP + phosphate + L-glutamate + 5-phosphoribosyl-N-formylglycineamidine | cytosol | 6.3.5.3 | MEALZ_1778 | -
phosphoribosylaminoimidazole carboxylase | ATP + bicarbonate + 5-amino-1-(5-phospho-D-ribosyl)imidazole → 2 H+ + ADP + phosphate + N5-carboxyaminoimidazole ribonucleotide | cytosol | 6.3.4.18 | MEALZ_1364 and MEALZ_1365 | -
carboxyaminoimidazole ribonucleotide mutase | N5-carboxyaminoimidazole ribonucleotide → 5-amino-1-(5-phospho-D-ribosyl)imidazole-4-carboxylate | cytosol | 5.4.99.18 | - | -
phosphoribosylaminoimidazole-succinocarboxamide synthase | ATP + L-aspartate + 5-amino-1-(5-phospho-D-ribosyl)imidazole-4-carboxylate → H+ + ADP + phosphate + 5'-phosphoribosyl-4-(N-succinocarboxamide)-5-aminoimidazole | cytosol | 6.3.2.6 | MEALZ_0128 | -
adenylosuccinate lyase | 5'-phosphoribosyl-4-(N-succinocarboxamide)-5-aminoimidazole → fumarate + aminoimidazole carboxamide ribonucleotide | cytosol | 4.3.2.2 | MEALZ_2596 | -
phosphoribosylaminoimidazolecarboxamide formyltransferase | 10-formyl-tetrahydrofolate + aminoimidazole carboxamide ribonucleotide → tetrahydrofolate + phosphoribosyl-formamido-carboxamide | cytosol | 2.1.2.3 | MEALZ_2305 | -
imp cyclohydrolase | phosphoribosyl-formamido-carboxamide → H2O + IMP | cytosol | 2.1.2.3, 3.5.4.10 | MEALZ_2305 | -
adenylosuccinate synthetase | L-aspartate + IMP + GTP → 2 H+ + phosphate + GDP + adenylo-succinate | cytosol | 6.3.4.4 | MEALZ_3058 | -
adenylsuccinate lyase | adenylo-succinate → AMP + fumarate | cytosol | 4.3.2.2 | MEALZ_2596 | -
(s)-dihydroorotate:fumarate oxidoreductase | fumarate + dihydro-L-orotate → orotate + succinate | cytosol | 1.3.98.1 | MEALZ_0603 | -
orotate phosphoribosyltransferase | 5-phospho-alpha-D-ribose 1-diphosphate + orotate → diphosphate + orotidine-5'-phosphate | cytosol | 2.4.2.10 | MEALZ_0156 | -
orotidine-5'-phosphate decarboxylase | H+ + orotidine-5'-phosphate → CO2 + UMP | cytosol | 4.1.1.23 | MEALZ_0565 | -
imp dehydrogenase | H2O + NAD+ + IMP → H+ + NADH + XMP | cytosol | 1.1.1.205 | MEALZ_0101 | -
gmp synthase | H2O + ATP + L-glutamine + XMP → 2 H+ + AMP + diphosphate + L-glutamate + GMP | cytosol | 6.3.5.2 | MEALZ_0102 | -